Prochlorococcus_marinus_subsp._pastoris_str._CCMP1986_SEED_model (yw595/SEED): Reactions with no subsystem (part 2 of 2)
Organism: Prochlorococcus marinus subsp. pastoris str. CCMP1986
241 reactions and 77 genes.

115. 8-methyl-trans-non-2-enoyl-ACP:NAD+ oxidoreductase (A-specific) (rxn05447), EC 1.3.1.0
   NADH + H+ + 8-methyl-trans-non-2-enoyl-ACP -> NAD + 8-methyl-nonanoyl-ACP  (cytosol)
   Genes: peg.280

116. 8-methyl-nonanoyl-ACP:malonyl-[acyl-carrier-protein] C-acyltransferase (decarboxylating) (rxn05421), EC 2.3.1.0
   H+ + Malonyl-acyl-carrierprotein- + 8-methyl-nonanoyl-ACP -> CO2 + ACP + 10-methyl-3-oxo-undecanoyl-ACP  (cytosol)
   Genes: peg.136 and peg.1605

117. 10-methyl-3-oxo-undecanoyl-ACP:NADP+ oxidoreductase (rxn05422), EC 1.1.1.0
   NADPH + H+ + 10-methyl-3-oxo-undecanoyl-ACP <-> NADP + 10-methyl-3-hydroxy-undecanoyl-ACP  (cytosol)
   Genes: peg.450

118. 10-methyl-3-hydroxy-undecanoyl-ACP hydro-lyase (rxn05423), EC 4.2.1.0
   10-methyl-3-hydroxy-undecanoyl-ACP <-> H2O + 10-methyl-trans-undec-2-enoyl-ACP  (cytosol)
   Genes: peg.1332

119. 10-methyl-trans-undec-2-enoyl-ACP:NAD+ oxidoreductase (A-specific) (rxn05448), EC 1.3.1.0
   NADH + H+ + 10-methyl-trans-undec-2-enoyl-ACP -> NAD + 10-methyl-undecanoyl-ACP  (cytosol)
   Genes: peg.280

120. 10-methyl-undecanoyl-ACP:malonyl-[acyl-carrier-protein] C-acyltransferase (decarboxylating) (rxn05425), EC 2.3.1.0
   H+ + Malonyl-acyl-carrierprotein- + 10-methyl-undecanoyl-ACP -> CO2 + ACP + 12-methyl-3-oxo-tridecanoyl-ACP  (cytosol)
   Genes: peg.136 and peg.1605

121. 12-methyl-3-oxo-tridecanoyl-ACP:NADP+ oxidoreductase (rxn05426), EC 1.1.1.0
   NADPH + H+ + 12-methyl-3-oxo-tridecanoyl-ACP <-> NADP + 12-methyl-3-hydroxy-tridecanoyl-ACP  (cytosol)
   Genes: peg.450

122. 12-methyl-3-hydroxy-tridecanoyl-ACP hydro-lyase (rxn05427), EC 4.2.1.0
   12-methyl-3-hydroxy-tridecanoyl-ACP <-> H2O + 12-methyl-trans-tridec-2-enoyl-ACP  (cytosol)
   Genes: peg.1332

123. 12-methyl-trans-tridec-2-enoyl-ACP:NAD+ oxidoreductase (A-specific) (rxn05449), EC 1.3.1.0
   NADH + H+ + 12-methyl-trans-tridec-2-enoyl-ACP -> NAD + 12-methyl-tridecanoyl-ACP  (cytosol)
   Genes: peg.280

124. 12-methyl-tridecanoyl-ACP:malonyl-[acyl-carrier-protein] C-acyltransferase (decarboxylating) (rxn05429), EC 2.3.1.0
   H+ + Malonyl-acyl-carrierprotein- + 12-methyl-tridecanoyl-ACP -> CO2 + ACP + 14-methyl-3-oxo-pentadecanoyl-ACP  (cytosol)
   Genes: peg.136 and peg.1605

125. 14-methyl-3-oxo-pentadecanoyl-ACP:NADP+ oxidoreductase (rxn05430), EC 1.1.1.0
   NADPH + H+ + 14-methyl-3-oxo-pentadecanoyl-ACP <-> NADP + 14-methyl-3-hydroxy-pentadecanoyl-ACP  (cytosol)
   Genes: peg.450

126. 14-methyl-3-hydroxy-pentadecanoyl-ACP hydro-lyase (rxn05431), EC 4.2.1.0
   14-methyl-3-hydroxy-pentadecanoyl-ACP <-> H2O + 14-methyl-trans-pentadec-2-enoyl-ACP  (cytosol)
   Genes: peg.1332

127. 14-methyl-trans-pentadec-2-enoyl-ACP:NAD+ oxidoreductase (A-specific) (rxn05450), EC 1.3.1.0
   NADH + H+ + 14-methyl-trans-pentadec-2-enoyl-ACP -> NAD + 14-methyl-pentadecanoyl-ACP  (cytosol)
   Genes: peg.280

128. 1-tetradec-7-enoyl-sn-glycerol 3-phosphate O-acyltransferase (n-C14:1) (rxn08085), EC 2.3.1.51
   Tetradecenoyl-ACP + 1-tetradec-7-enoyl-sn-glycerol 3-phosphate -> ACP + 1,2-ditetradec-7-enoyl-sn-glycerol 3-phosphate  (cytosol)
   Genes: peg.138

129. CDP-diacylglycerol synthetase (n-C14:1) (rxn08308), EC 2.7.7.41
   CTP + 1,2-ditetradec-7-enoyl-sn-glycerol 3-phosphate <-> PPi + CDP-1,2-ditetradec-7-enoylglycerol  (cytosol)
   Genes: peg.1081

130. Phosphatidylglycerol synthase (n-C14:1) (rxn09110), EC 2.7.8.5
   Glycerol-3-phosphate + CDP-1,2-ditetradec-7-enoylglycerol <-> CMP + Phosphatidylglycerophosphate ditetradec-7-enoyl  (cytosol)
   Genes: peg.795

131. diacylglycerol kinase (n-C14:1) (rxn08296), EC 2.7.1.107
   ATP + 1,2-Diacyl-sn-glycerol ditetradec-7-enoyl <-> ADP + 1,2-ditetradec-7-enoyl-sn-glycerol 3-phosphate  (cytosol)
   Genes: peg.183

132. glycerol-3-phosphate acyltransferase (C12:0) (rxn08546), EC 2.3.1.15
   Glycerol-3-phosphate + Dodecanoyl-ACP -> ACP + 1-dodecanoyl-sn-glycerol 3-phosphate  (cytosol)
   Genes: peg.1323 and peg.135

133. 1-tetradecanoyl-sn-glycerol 3-phosphate O-acyltransferase (n-C12:0) (rxn08083), EC 2.3.1.51
   Dodecanoyl-ACP + 1-dodecanoyl-sn-glycerol 3-phosphate -> ACP + 1,2-didodecanoyl-sn-glycerol 3-phosphate  (cytosol)
   Genes: peg.138

134. CDP-diacylglycerol synthetase (n-C12:0) (rxn08306), EC 2.7.7.41
   CTP + 1,2-didodecanoyl-sn-glycerol 3-phosphate <-> PPi + CDP-1,2-didodecanoylglycerol  (cytosol)
   Genes: peg.1081

135. Phosphatidylglycerol synthase (n-C12:0) (rxn09108), EC 2.7.8.5
   Glycerol-3-phosphate + CDP-1,2-didodecanoylglycerol <-> CMP + Phosphatidylglycerophosphate didodecanoyl  (cytosol)
   Genes: peg.795

136. diacylglycerol kinase (n-C12:0) (rxn08294), EC 2.7.1.107
   ATP + 1,2-Diacyl-sn-glycerol didodecanoyl <-> ADP + 1,2-didodecanoyl-sn-glycerol 3-phosphate  (cytosol)
   Genes: peg.183

137. Gly-Try aminopeptidase (rxn12847), EC 3.4.11.2
   H2O + Gly-Tyr <-> Glycine + L-Tyrosine  (cytosol)
   Genes: (peg.474) or (peg.1328) or (peg.998)

138. Gly-Phe aminopeptidase (rxn12846), EC 3.4.11.2
   H2O + Gly-Phe <-> Glycine + L-Phenylalanine  (cytosol)
   Genes: (peg.474) or (peg.1328) or (peg.998)

139. aminopeptidase (rxn12637), EC 3.4.13.18
   H2O + gly-asp-L <-> Glycine + L-Aspartate  (cytosol)
   Genes: (peg.474) or (peg.1328) or (peg.998)

140. Gly-Leu aminopeptidase (rxn12845), EC 3.4.11.2
   H2O + Gly-Leu <-> Glycine + L-Leucine  (cytosol)
   Genes: (peg.474) or (peg.1328) or (peg.998)

141. aminopeptidase (rxn12635), EC 3.4.13.18
   H2O + Gly-Met <-> Glycine + L-Methionine  (cytosol)
   Genes: (peg.474) or (peg.1328) or (peg.998)

142. Gly-Cys aminopeptidase (rxn12844), EC 3.4.11.2
   H2O + Gly-Cys <-> Glycine + L-Cysteine  (cytosol)
   Genes: (peg.474) or (peg.1328) or (peg.998)

143. aminopeptidase (rxn12634)
   H2O + gly-glu-L <-> L-Glutamate + Glycine  (cytosol)
   Genes: (peg.474) or (peg.1328) or (peg.998)

144. Hydrogenobyrinate  <=> Hydrogenobyrinate a,c diamide (rxn11544)
   H2O + 2 ATP + 2 L-Glutamine + Hydrogenobyrinate <-> 2 ADP + PPi + 2 L-Glutamate + Hydrogenobyrinate diamide  (cytosol)
   Genes: peg.1068

145. aminopeptidase (rxn12640)
   H2O + ala-L-glu-L <-> L-Glutamate + L-Alanine  (cytosol)
   Genes: (peg.474) or (peg.1328) or (peg.998)

146. 4-Hydroxy-L-glutamate:2-oxoglutarate aminotransferase (rxn02339), EC 2.6.1.23
   2-Oxoglutarate + 4-Hydroxy-L-glutamate <-> L-Glutamate + 4-Hydroxy-2-oxoglutarate  (cytosol)
   Genes: peg.671

147. 10-Formyltetrahydrofolate:L-glutamate ligase (ADP-forming) (rxn01210), EC 6.3.2.12
   ATP + L-Glutamate + 10-Formyltetrahydrofolate -> ADP + Phosphate + H+ + 10-Formyl-THF-L-glutamate  (cytosol)
   Genes: peg.1298

148. aminopeptidase (rxn12636)
   H2O + H+ + met-L-ala-L <-> L-Alanine + L-Methionine  (cytosol)
   Genes: (peg.474) or (peg.1328) or (peg.998)

149. aminopeptidase (rxn12644)
   H2O + ala-L-Thr-L <-> L-Alanine + L-Threonine  (cytosol)
   Genes: (peg.474) or (peg.1328) or (peg.998)

150. aminopeptidase (rxn12643), EC 3.4.13.18
   H2O + Ala-Leu <-> L-Alanine + L-Leucine  (cytosol)
   Genes: (peg.474) or (peg.1328) or (peg.998)

151. aminopeptidase (rxn12642), EC 3.4.13.18
   H2O + Ala-His <-> L-Alanine + L-Histidine  (cytosol)
   Genes: (peg.474) or (peg.1328) or (peg.998)

152. aminopeptidase (rxn12639), EC 3.4.13.18
   H2O + Ala-Gln <-> L-Alanine + L-Glutamine  (cytosol)
   Genes: (peg.474) or (peg.1328) or (peg.998)

153. aminopeptidase (rxn12641), EC 3.4.13.18
   H2O + L-alanylglycine <-> Glycine + L-Alanine  (cytosol)
   Genes: (peg.474) or (peg.1328) or (peg.998)

154. aminopeptidase (rxn12646), EC 3.4.13.18
   H2O + Gly-Gln <-> Glycine + L-Glutamine  (cytosol)
   Genes: (peg.474) or (peg.1328) or (peg.998)

155. aminopeptidase (rxn12645)
   H2O + gly-asn-L <-> Glycine + L-Asparagine  (cytosol)
   Genes: (peg.474) or (peg.1328) or (peg.998)

156. aminopeptidase (rxn12633), EC 3.4.13.18
   H2O + ala-L-asp-L <-> L-Alanine + L-Aspartate  (cytosol)
   Genes: (peg.474) or (peg.1328) or (peg.998)

157. O-Succinyl-L-homoserine succinate-lyase (adding cysteine) (rxn01816), EC 4.2.99.9
   Succinate + Cystathionine <-> L-Cysteine + O-Succinyl-L-homoserine  (cytosol)
   Genes: peg.405

158. thiazole phosphate synthesis (rxn09310)
   ATP + L-Tyrosine + L-Cysteine + 1-deoxy-D-xylulose5-phosphate -> H2O + CO2 + PPi + AMP + L-Alanine + 4-Methyl-5--2-phosphoethyl-thiazole + 4-Hydroxy-benzylalcohol  (cytosol)
   Genes: (peg.1565 and peg.170 and peg.1660 and peg.1271) or (peg.1565 and peg.412 and peg.1660 and peg.1271) or (peg.1565 and peg.884 and peg.1660 and peg.1271)

159. cysteine synthase (Thiosulfate) (rxn05733), EC 4.2.99.8
   H2S2O3 + O-Acetyl-L-serine + trdrd <-> Acetate + Sulfite + L-Cysteine + trdox  (cytosol)
   Genes: (peg.123) or (peg.404)

160. Hydrogen-sulfide:ferredoxin oxidoreductase (rxn05902), EC 1.8.7.1
   3 H2O + H2S + 3 Oxidizedferredoxin <-> 7 H+ + Sulfite + 3 Reducedferredoxin  (cytosol)
   Genes: peg.755

161. isoheptadecanoyl-lipoteichoic acid synthesis (n=24), linked, N-acetylglucosamine substituted (rxn10310), EC 2.7.8.-
   24 UDP-N-acetylglucosamine + Isoheptadecanoyllipoteichoic acid (n=24), linked, unsubstituted <-> 24 UDP + Isoheptadecanoyllipoteichoic acid (n=24), linked, N-acetyl-D-glucosamine  (cytosol)
   Genes: peg.1223

162. citrate hydro-lyase (rxn00973), EC 4.2.1.3
   Citrate <-> Isocitrate  (cytosol)
   Genes: peg.1696

163. D-Amino acid dehydrogenase (rxn08291), EC 1.4.99.1
   H2O + FAD + D-Alanine <-> NH3 + Pyruvate + FADH2  (cytosol)
   Genes: peg.1699

164. 2-Acetolactate pyruvate-lyase (carboxylating) (rxn02185), EC 2.2.1.6
   TPP + ALCTT <-> Pyruvate + 2-Hydroxyethyl-ThPP  (cytosol)
   Genes: peg.523 and peg.1150

165. (S)-2-Aceto-2-hydroxybutanoate pyruvate-lyase (carboxylating) (rxn03194), EC 2.2.1.6
   2-Oxobutyrate + 2-Hydroxyethyl-ThPP <-> TPP + 2-Aceto-2-hydroxybutanoate  (cytosol)
   Genes: peg.523 and peg.1150

166. palmitoyl-glycerol-3-phosphate O-acyltransferase (rxn10202), EC 2.3.1.15
   Glycerol-3-phosphate + Palmitoyl-CoA -> CoA + 1-hexadecanoyl-sn-glycerol 3-phosphate  (cytosol)
   Genes: peg.1323 and peg.135

167. palmitoyl-1-acylglycerol-3-phosphate O-acyltransferase (rxn10211), EC 2.3.1.51
   Palmitoyl-CoA + 1-hexadecanoyl-sn-glycerol 3-phosphate -> CoA + 1,2-dihexadecanoyl-sn-glycerol 3-phosphate  (cytosol)
   Genes: peg.138

168. diacylglycerol kinase (n-C16:0) (rxn08297), EC 2.7.1.107
   ATP + 1,2-Diacyl-sn-glycerol dihexadecanoyl <-> ADP + 1,2-dihexadecanoyl-sn-glycerol 3-phosphate  (cytosol)
   Genes: peg.183

169. CDP-diacylglycerol synthetase (n-C16:0) (rxn08309), EC 2.7.7.41
   CTP + 1,2-dihexadecanoyl-sn-glycerol 3-phosphate <-> PPi + CDP-1,2-dihexadecanoylglycerol  (cytosol)
   Genes: peg.1081

170. Phosphatidylglycerol synthase (n-C16:0) (rxn09111), EC 2.7.8.5
   Glycerol-3-phosphate + CDP-1,2-dihexadecanoylglycerol <-> CMP + Phosphatidylglycerophosphate dihexadecanoyl  (cytosol)
   Genes: peg.795

171. 1-hexadecanoyl-sn-glycerol 3-phosphate O-acyltransferase (n-C16:0) (rxn08086), EC 2.3.1.51
   Palmitoyl-ACP + 1-hexadecanoyl-sn-glycerol 3-phosphate -> ACP + 1,2-dihexadecanoyl-sn-glycerol 3-phosphate  (cytosol)
   Genes: peg.138

172. glycerol-3-phosphate acyltransferase (C18:0) (rxn08551), EC 2.3.1.15
   Glycerol-3-phosphate + Octadecanoyl-ACP -> ACP + 1-octadecanoyl-sn-glycerol 3-phosphate  (cytosol)
   Genes: peg.1323 and peg.135

173. 1-octadecanoyl-sn-glycerol 3-phosphate O-acyltransferase (n-C18:0) (rxn08088), EC 2.3.1.51
   Octadecanoyl-ACP + 1-octadecanoyl-sn-glycerol 3-phosphate -> ACP + 1,2-dioctadecanoyl-sn-glycerol 3-phosphate  (cytosol)
   Genes: peg.138

174. glycerol-3-phosphate acyltransferase (C14:0) (rxn08547), EC 2.3.1.15
   Glycerol-3-phosphate + Myristoyl-ACP -> ACP + 1-tetradecanoyl-sn-glycerol 3-phosphate  (cytosol)
   Genes: peg.1323 and peg.135

175. Undecaprenyl-diphospho-N-acetylmuramoyl-(N-acetylglucosamine)- (rxn03406), EC 6.3.1.2
   ATP + NH3 + Undecaprenyl-diphospho-N-acetylmuramoyl-(N-acetylglucosamine)-L-alanyl-D-glutamyl-L-lysyl-D-alanyl-D-alanine -> ADP + Phosphate + H+ + Undecaprenyl-diphospho-N-acetylmuramoyl-(N-acetylglucosamine)-L-alanyl-D-glutaminyl-L-lysyl-D-alanyl-D-alanine  (cytosol)
   Genes: peg.917

176. NADH dehydrogenase (demethylmenaquinone-8 & 0 protons) (rxn08976), EC 1.6.5.2, 1.6.5.3
   NADH + H+ + 2-Demethylmenaquinone 8 -> NAD + 2-Demethylmenaquinol 8  (cytosol)
   Genes: peg.82

177. Biotin synthase (rxn08180), EC 2.8.1.6
   S-Adenosyl-L-methionine + S + Dethiobiotin -> L-Methionine + H+ + BIOT + 5'-Deoxyadenosine  (cytosol)
   Genes: peg.1089

178. NCAIR synthetase and NCAIR mutase (rxn05229)
   ATP + H2CO3 + AIR -> ADP + Phosphate + H+ + 5'-Phosphoribosyl-4-carboxy-5-aminoimidazole  (cytosol)
   Genes: peg.167 and peg.680

179. aminopeptidase (rxn12638)
   H2O + gly-pro-L -> Glycine + H+ + L-Proline  (cytosol)
   Genes: (peg.474) or (peg.1328) or (peg.998)

180. 3-Oxooctodecanoyl-ACP:malonyl-[acyl-carrier-protein] C-acyltransferase (decarboxylating) (rxn05460), EC 2.3.1.0
   H+ + hexadecanoyl-acp + Malonyl-acyl-carrierprotein- -> CO2 + ACP + 3-Oxooctodecanoyl-ACP  (cytosol)
   Genes: peg.136 and peg.1605

181. 3-Hydroxyoctodecanoyl-ACP:NADP+ oxidoreductase (rxn05461), EC 1.1.1.0
   NADPH + H+ + 3-Oxooctodecanoyl-ACP <-> NADP + 3-Hydroxyoctodecanoyl-ACP  (cytosol)
   Genes: peg.450

182. trans-Octodec-2-enoyl-ACP hydro-lyase (rxn05462), EC 4.2.1.0
   3-Hydroxyoctodecanoyl-ACP <-> H2O + trans-Octodec-2-enoyl-ACP  (cytosol)
   Genes: peg.1332

183. trans-Octodec-2-enoyl-ACP:NAD+ oxidoreductase (A-specific) (rxn05464), EC 1.3.1.0
   NADH + H+ + trans-Octodec-2-enoyl-ACP -> NAD + Octodecanoyl-ACP  (cytosol)
   Genes: peg.280

184. Cystathionine L-homocysteine-lyase (deaminating) (rxn00950), EC 4.4.1.8
   H2O + Cystathionine -> NH3 + Pyruvate + Homocysteine  (cytosol)
   Genes: peg.406

185. D-Glucose-6-phosphate ketol-isomerase (rxn00558), EC 5.3.1.9
   D-glucose-6-phosphate <-> D-fructose-6-phosphate  (cytosol)
   Genes: peg.887

186. ATP:D-fructose 6-phosphotransferase (rxn00547), EC 2.7.1.1
   ATP + D-Fructose <-> ADP + D-fructose-6-phosphate  (cytosol)
   Genes: peg.1623

187. 2-Acetolactate methylmutase (rxn02187), EC 5.4.99.3
   ALCTT <-> 2-Oxo-3-hydroxyisovalerate  (cytosol)
   Genes: peg.1311

188. anteisopentadecanoyl-lipoteichoic acid synthesis (n=24), linked, N-acetylglucosamine substituted (rxn10314), EC 2.7.8.-
   24 UDP-N-acetylglucosamine + Anteisopentadecanoyllipoteichoic acid (n=24), linked, unsubstituted <-> 24 UDP + Anteisopentadecanoyllipoteichoic acid (n=24), linked, N-acetyl-D-glucosamine  (cytosol)
   Genes: peg.1223

189. NAD kinase (dTTP) (rxn10060), EC 2.7.1.23
   NAD + TTP <-> NADP + dTDP  (cytosol)
   Genes: (peg.156) or (peg.1265)

190. rhamnosyltransferase I (LPS core biosynthesis) (rxn09225)
   dTDP-rhamnose + kdo-phospho-heptosyl-phospho-heptosyl-heptosyl-kdo2-lipidA <-> dTDP + inner core oligosaccharide lipid A  (cytosol)
   Genes: INITIALGAPFILLING

191. glucosyltransferase I (LPS core synthesis) (rxn08618), EC 2.4.1.-
   UDP-glucose + inner core oligosaccharide lipid A <-> UDP + glucosyl-inner core oligosaccharide lipid A  (cytosol)
   Genes: INITIALGAPFILLING

192. galactosyltransferase I (LPS core synthesis) (rxn08583), EC 2.4.1.-
   UDP-glucose + glucosyl-inner core oligosaccharide lipid A <-> UDP + galactosyl-glucosyl-inner core oligosaccharide lipid A  (cytosol)
   Genes: INITIALGAPFILLING

193. glucosyltransferase II (LPS core synthesis) (rxn08619), EC 2.4.1.-
   UDP-glucose + galactosyl-glucosyl-inner core oligosaccharide lipid A <-> UDP + glucosyl-galactosyl-glucosyl-inner core oligosaccharide lipid A  (cytosol)
   Genes: INITIALGAPFILLING

194. glucosyltransferase III (LPS core synthesis) (rxn08620), EC 2.4.1.-
   UDP-glucose + glucosyl-galactosyl-glucosyl-inner core oligosaccharide lipid A <-> UDP + glucosyl-glucosyl-galactosyl-glucosyl-inner core oligosaccharide lipid A  (cytosol)
   Genes: INITIALGAPFILLING

195. heptosyltransferase IV (LPS core synthesis) (rxn08713), EC 2.4.1.56
   ADP-L-glycero-D-manno-heptose + glucosyl-glucosyl-galactosyl-glucosyl-inner core oligosaccharide lipid A <-> ADP + core oligosaccharide lipid A  (cytosol)
   Genes: INITIALGAPFILLING

196. 2-octaprenyl-6-methoxyphenol hydroxylase (rxn12224)
   O2 + 2-Octaprenyl-6-methoxyphenol -> H2O + 2-Octaprenyl-6-methoxy-1,4-benzoquinone  (cytosol)
   Genes: peg.831

197. glycerol-3-phosphate acyltransferase (C16:1) (rxn08550), EC 2.3.1.15
   Glycerol-3-phosphate + Hexadecenoyl-ACP -> ACP + 1-hexadec-9-enoyl-sn-glycerol 3-phosphate  (cytosol)
   Genes: peg.1323 and peg.135

198. 1-hexadec-7-enoyl-sn-glycerol 3-phosphate O-acyltransferase (n-C16:1) (rxn08087), EC 2.3.1.51
   Hexadecenoyl-ACP + 1-hexadec-9-enoyl-sn-glycerol 3-phosphate -> ACP + 1,2-dihexadec-9-enoyl-sn-glycerol 3-phosphate  (cytosol)
   Genes: peg.138

199. CDP-diacylglycerol synthetase (n-C16:1) (rxn08310), EC 2.7.7.41
   CTP + 1,2-dihexadec-9-enoyl-sn-glycerol 3-phosphate <-> PPi + CDP-1,2-dihexadec-9-enoylglycerol  (cytosol)
   Genes: peg.1081

200. Phosphatidylglycerol synthase (n-C16:1) (rxn09112), EC 2.7.8.5
   Glycerol-3-phosphate + CDP-1,2-dihexadec-9-enoylglycerol <-> CMP + Phosphatidylglycerophosphate dihexadec-9-enoyl  (cytosol)
   Genes: peg.795

201. diacylglycerol kinase (n-C16:1) (rxn08298), EC 2.7.1.107
   ATP + 1,2-Diacyl-sn-glycerol dihexadec-9-enoyl <-> ADP + 1,2-dihexadec-9-enoyl-sn-glycerol 3-phosphate  (cytosol)
   Genes: peg.183

202. MECDPDH (rxn05293)
   NADH + H+ + 2-C-methyl-D-erythritol2-4-cyclodiphosphate -> H2O + NAD + 1-Hydroxy-2-methyl-2-butenyl 4-diphosphate  (cytosol)
   Genes: peg.673

203. isohexadecanoyl-lipoteichoic acid synthesis (n=24), linked, N-acetylglucosamine substituted (rxn10315), EC 2.7.8.-
   24 UDP-N-acetylglucosamine + Isohexadecanoyllipoteichoic acid (n=24), linked, unsubstituted <-> 24 UDP + Isohexadecanoyllipoteichoic acid (n=24), linked, N-acetyl-D-glucosamine  (cytosol)
   Genes: peg.1223

204. guanylate kinase (GMP:dATP) (rxn09562), EC 2.7.4.8
   dATP + GMP <-> GDP + dADP  (cytosol)
   Genes: peg.464

205. stearoyl-lipoteichoic acid synthesis (n=24), linked, N-acetylglucosamine substituted (rxn10309), EC 2.7.8.-
   24 UDP-N-acetylglucosamine + Stearoyllipoteichoic acid (n=24), linked, unsubstituted <-> 24 UDP + Stearoyllipoteichoic acid (n=24), linked, N-acetyl-D-glucosamine  (cytosol)
   Genes: peg.1223

206. S-adenosylmethione:2-demethylmenaquinone methyltransferase (rxn10094)
   S-Adenosyl-L-methionine + 2-Demethylmenaquinone 8 -> S-Adenosyl-homocysteine + H+ + Menaquinone 8  (cytosol)
   Genes: peg.428

207. S-adenosyl-L-methionine:cobalt-factor-II C20-methyltransferase (rxn04046), EC 2.1.1.151
   S-Adenosyl-L-methionine + Cobalt-precorrin 2 <-> S-Adenosyl-homocysteine + H+ + Cobalt-precorrin 3  (cytosol)
   Genes: peg.386

208. NADH dehydrogenase (menaquinone-8 & 0 protons) (rxn08971), EC 1.6.5.3
   NADH + H+ + Menaquinone 8 -> NAD + Menaquinol 8  (cytosol)
   Genes: peg.82

209. NADPH Quinone Reductase (Menaquinone-8) (rxn08978), EC 1.6.99.6
   NADPH + H+ + Menaquinone 8 -> NADP + Menaquinol 8  (cytosol)
   Genes: (peg.158 and peg.159 and peg.172) or (peg.290 and peg.291 and peg.292 and peg.172)

210. Malate dehydrogenase (menaquinone 8 as acceptor) (rxn08901), EC 1.1.99.16
   L-Malate + Menaquinone 8 -> Oxaloacetate + Menaquinol 8  (cytosol)
   Genes: peg.416

211. dihydroorotic acid (menaquinone-8) (rxn08336), EC 1.3.3.1
   S-Dihydroorotate + Menaquinone 8 -> Orotate + Menaquinol 8  (cytosol)
   Genes: peg.199

212. palmitoyl-lipoteichoic acid synthesis (n=24), linked, N-acetylglucosamine substituted (rxn10307), EC 2.7.8.-
   24 UDP-N-acetylglucosamine + Palmitoyllipoteichoic acid (n=24), linked, unsubstituted <-> 24 UDP + Palmitoyllipoteichoic acid (n=24), linked, N-acetyl-D-glucosamine  (cytosol)
   Genes: peg.1223

213. myristoyl-lipoteichoic acid synthesis (n=24), linked, N-acetylglucosamine substituted (rxn10308), EC 2.7.8.-
   24 UDP-N-acetylglucosamine + Myristoyllipoteichoic acid (n=24), linked, unsubstituted <-> 24 UDP + Myristoyllipoteichoic acid (n=24), linked, N-acetyl-D-glucosamine  (cytosol)
   Genes: peg.1223

214. 4-amino-5-hydroxymethyl-2-methylpyrimidine synthetase (rxn09997)
   H2O + AIR <-> 0.5 O2 + Phosphate + 2 H+ + Glycolaldehyde + Toxopyrimidine  (cytosol)
   Genes: peg.1607

215. Dihydrolipoamide:NAD+ oxidoreductase (rxn01241), EC 1.8.1.4
   NAD + Dihydrolipoamide <-> NADH + H+ + Lipoamide  (cytosol)
   Genes: peg.1294

216. diacylglycerol kinase (n-C18:1) (rxn08300), EC 2.7.1.107
   ATP + 1,2-Diacyl-sn-glycerol dioctadec-11-enoyl <-> ADP + 1,2-dioctadec-11-enoyl-sn-glycerol 3-phosphate  (cytosol)
   Genes: peg.183

217. CDP-diacylglycerol synthetase (n-C18:1) (rxn08312), EC 2.7.7.41
   CTP + 1,2-dioctadec-11-enoyl-sn-glycerol 3-phosphate <-> PPi + CDP-1,2-dioctadec-11-enoylglycerol  (cytosol)
   Genes: peg.1081

218. Phosphatidylglycerol synthase (n-C18:1) (rxn09114), EC 2.7.8.5
   Glycerol-3-phosphate + CDP-1,2-dioctadec-11-enoylglycerol <-> CMP + Phosphatidylglycerophosphate dioctadec-11-enoyl  (cytosol)
   Genes: peg.795

219. hydrogen peroxide reductase (thioredoxin) (rxn09296), EC 1.11.1.-
   H2O2 + trdrd -> 2 H2O + trdox  (cytosol)
   Genes: peg.1057

220. glycerol-3-phosphate acyltransferase (C18:1) (rxn08552), EC 2.3.1.15
   Glycerol-3-phosphate + Octadecenoyl-ACP -> ACP + 1-octadec-11-enoyl-sn-glycerol 3-phosphate  (cytosol)
   Genes: peg.1323 and peg.135

221. 1-octadec-7-enoyl-sn-glycerol 3-phosphate O-acyltransferase (n-C18:1) (rxn08089), EC 2.3.1.51
   Octadecenoyl-ACP + 1-octadec-11-enoyl-sn-glycerol 3-phosphate -> ACP + 1,2-dioctadec-11-enoyl-sn-glycerol 3-phosphate  (cytosol)
   Genes: peg.138

222. anteisoheptadecanoyl-lipoteichoic acid synthesis (n=24), linked, N-acetylglucosamine substituted (rxn10311), EC 2.7.8.-
   24 UDP-N-acetylglucosamine + Anteisoheptadecanoyllipoteichoic acid (n=24), linked, unsubstituted <-> 24 UDP + Anteisoheptadecanoyllipoteichoic acid (n=24), linked, N-acetyl-D-glucosamine  (cytosol)
   Genes: peg.1223

223. adenylate kinase (Inorganic triphosphate) (rxn10052), EC 2.7.4.3
   AMP + H+ + Triphosphate <-> ADP + PPi  (cytosol)
   Genes: peg.1535

224. 4a-hydroxytetrahydrobiopterin hydro-lyase (rxn03236), EC 4.2.1.96
   4a-Hydroxytetrahydrobiopterin <-> H2O + Dihydrobiopterin  (cytosol)
   Genes: peg.488

225. glycerol-3-phosphate acyltransferase (C16:0) (rxn08549), EC 2.3.1.15
   Glycerol-3-phosphate + Palmitoyl-ACP -> ACP + 1-hexadecanoyl-sn-glycerol 3-phosphate  (cytosol)
   Genes: peg.1323 and peg.135

226. isotetradecanoyl-lipoteichoic acid synthesis (n=24), linked, N-acetylglucosamine substituted (rxn10312), EC 2.7.8.-
   24 UDP-N-acetylglucosamine + Isotetradecanoyllipoteichoic acid (n=24), linked, unsubstituted <-> 24 UDP + Isotetradecanoyllipoteichoic acid (n=24), linked, N-acetyl-D-glucosamine  (cytosol)
   Genes: peg.1223

227. isopentadecanoyl-lipoteichoic acid synthesis (n=24), linked, N-acetylglucosamine substituted (rxn10313), EC 2.7.8.-
   24 UDP-N-acetylglucosamine + Isopentadecanoyllipoteichoic acid (n=24), linked, unsubstituted <-> 24 UDP + Isopentadecanoyllipoteichoic acid (n=24), linked, N-acetyl-D-glucosamine  (cytosol)
   Genes: peg.1223

228. Ferrocytochrome-c:oxygen oxidoreductase (rxn00058), EC 1.9.3.1
   O2 + 4 H+ + 4 Cytochrome c2+ <-> 2 H2O + 4 Cytochrome c3+  (cytosol)
   Genes: peg.441 and peg.442 and peg.443

229. O-Succinylbenzoyl-CoA 1,4-dihydroxy-2-naphthoate-lyase (rxn02898), EC 4.1.3.36
   Succinylbenzoyl-CoA -> CoA + 1-4-Dihydroxy-2-naphthoate  (cytosol)
   Genes: peg.605

230. NADPH Quinone Reductase (2-Demethylmenaquinone-8) (rxn08979), EC 1.6.99.6
   NADPH + H+ + 2-Demethylmenaquinone 8 -> NADP + 2-Demethylmenaquinol 8  (cytosol)
   Genes: (peg.158 and peg.159 and peg.172) or (peg.290 and peg.291 and peg.292 and peg.172)

231. rxn04132
   H2O + 5-Hydroxyisourate -> CO2 + (R)-Allantoin  (cytosol)
   Genes: none (spontaneous)

232. rxn04133
   H2O + 5-Hydroxyisourate -> CO2 + Allantoin  (cytosol)
   Genes: none (spontaneous)

233. LPS heptose kinase I (LPS core synthesis) (rxn08708), EC 2.7.-.-
   ATP + heptosyl-heptosyl-kdo2-lipidA <-> ADP + phospho-heptosyl-heptosyl-kdo2-lipidA  (cytosol)
   Genes: INITIALGAPFILLING

234. heptosyltransferase III (LPS core synthesis) (rxn08712), EC 2.4.1.-
   ADP-L-glycero-D-manno-heptose + phospho-heptosyl-heptosyl-kdo2-lipidA <-> ADP + heptosyl-phospho-heptosyl-heptosyl-kdo2-lipidA  (cytosol)
   Genes: INITIALGAPFILLING

235. LPS heptose kinase II (LPS core synthesis) (rxn08709)
   ATP + heptosyl-phospho-heptosyl-heptosyl-kdo2-lipidA <-> ADP + phospho-heptosyl-phospho-heptosyl-heptosyl-kdo2-lipidA  (cytosol)
   Genes: INITIALGAPFILLING

236. 3-deoxy-D-manno-octulosonic acid transferase III (LPS core biosynthesis) (rxn08954)
   CMP-KDO + phospho-heptosyl-phospho-heptosyl-heptosyl-kdo2-lipidA <-> CMP + kdo-phospho-heptosyl-phospho-heptosyl-heptosyl-kdo2-lipidA  (cytosol)
   Genes: INITIALGAPFILLING

237. Adenosine 3',5'-bisphosphate 3'(2')-phosphohydrolase (rxn00137), EC 3.1.3.7
   H2O + Adenosine 3-5-bisphosphate -> Phosphate + AMP + H+  (cytosol)
   Genes: AUTOCOMPLETION

238. cpd00155 phosphorylase (rxn05740)
   Phosphate + H+ + Glycogen <-> Glucose-1-phosphate + glycogen(n-1)  (cytosol)
   Genes: peg.1597

239. glycogen synthase (ADPGlc) (rxn08615), EC 2.4.1.21
   ADPglucose + glycogen(n-1) <-> ADP + Glycogen  (cytosol)
   Genes: peg.606

240. Acetyl-CoA:carbon-dioxide ligase (ADP-forming) (rxn06673), EC 6.4.1.2
   Acetyl-CoA + Carboxybiotin-carboxyl-carrier protein <-> Malonyl-CoA + Holo-[carboxylase]  (cytosol)
   Genes: peg.781 and peg.531

241. biotin-carboxyl-carrier-protein:carbon-dioxide ligase (ADP-forming) (rxn06672), EC 6.3.4.14
   ATP + H2CO3 + Holo-[carboxylase] <-> ADP + Phosphate + H+ + Carboxybiotin-carboxyl-carrier protein  (cytosol)
   Genes: peg.430 and peg.27 and peg.60